One subsystem of Results_151006_Aerobic_0.25_iMM904_NADcorrected_1127_FTHFLm_g_m_n_c (tlawrence3/Tasmanian-Devil), a genome-scale metabolic model of Saccharomyces cerevisiae S288C: 13 reactions and 15 genes.
The model file names no subsystems; reactions are grouped by the subsystem or pathway that their identifiers have in BiGG, VMH, KEGG or MetaCyc, so a group may be only a fragment of its pathway.

- 5 O 1 Carboxyvinyl 3 phosphoshikimate => chorismate in the cytosol. Chorismate synthase (EC 4.2.3.5), encoded by ARO2 [YGL148W].
- chorismate + L_Glutamine => Anthranilate + L_Glutamate + Pyruvate in the cytosol. Anthranilate synthase (EC 4.1.3.27), encoded by TRP2 [YER090W] and TRP3 [YKL211C].
- Anthranilate + 5 Phospho alpha D ribose 1 diphosphate => N 5 Phospho D ribosyl anthranilate in the cytosol. Anthranilate phosphoribosyltransferase (EC 2.4.2.18), encoded by TRP4 [YDR354W].
- N 5 Phospho D ribosyl anthranilate => 1 2 Carboxyphenylamino 1 deoxy D ribulose 5 phosphate in the cytosol. Phosphoribosylanthranilate isomerase (irreversible) (EC 5.3.1.24), encoded by TRP1 [YDR007W].
- 1 2 Carboxyphenylamino 1 deoxy D ribulose 5 phosphate => C 3 Indolyl glycerol 3 phosphate + CO2 in the cytosol. Indole-3-glycerol-phosphate synthase (EC 4.1.1.48), encoded by TRP3 [YKL211C].
- C 3 Indolyl glycerol 3 phosphate + L_Serine => Glyceraldehyde 3 phosphate + L_Tryptophan in the cytosol. Tryptophan synthase (indoleglycerol phosphate) (EC 4.2.1.20), encoded by TRP5 [YGL026C].
- 2_Oxoglutarate + L_Phenylalanine <=> L_Glutamate + Phenylpyruvate in the cytosol. Phenylalanine transaminase (EC 2.6.1.1, 2.6.1.5, 2.6.1.57), encoded by ARO9 [YHR137W] or ARO8 [YGL202W].
- D Erythrose 4 phosphate + Phosphoenolpyruvate => 2 Dehydro 3 deoxy D arabino heptonate 7 phosphate in the cytosol. 3-deoxy-D-arabino-heptulosonate 7-phosphate synthetase (EC 2.5.1.54), encoded by ARO4 [YBR249C] or ARO3 [YDR035W].
- 2 Dehydro 3 deoxy D arabino heptonate 7 phosphate => 3_Dehydroquinate in the cytosol. 3-dehydroquinate synthase (EC 4.2.3.4), encoded by ARO1 [YDR127W].
- 3_Dehydroquinate => 3_Dehydroshikimate in the cytosol. 3-dehydroquinate dehydratase, irreversible (EC 4.2.1.10), encoded by ARO1 [YDR127W].
- D Erythrose 4 phosphate + Phosphoenolpyruvate => 2 Dehydro 3 deoxy D arabino heptonate 7 phosphate in the mitochondrion. 2 deoxy D arabino heptulosonate 7 phosphate synthetase  mitochondrial (EC 2.5.1.54), encoded by ARO3 [YDR035W].
- Indolepyruvate <=> CO2 + Indole 3 acetaldehyde in the cytosol. Indole 3 pyruvate decarboxylase (EC 4.1.1.43, 4.1.1.74), encoded by PDC5 [YLR134W] or PDC1 [YLR044C] or PDC6 [YGR087C] or ARO10 [YDR380W].
- Shikimate => Shikimate 5 phosphate in the cytosol. Shikimate kinase (EC 2.7.1.71), encoded by ARO1 [YDR127W].

Genes: TRP4, TRP2, TRP3, ARO2, ARO4, ARO3, ARO1, PDC5, PDC1, PDC6, ARO10, ARO9, ARO8, TRP1, TRP5

Subsystem: Tyrosine, Tryptophan, and Phenylalanine Metabolism